KBase model GCF_001046955.1: Valine, leucine and isoleucine degradation
Organism: Marinovum algicola DG 898
27 reactions and 57 genes.
The model file names no subsystems; reactions are grouped by the subsystem or pathway that their identifiers have in BiGG, VMH, KEGG or MetaCyc, so a group may be only a fragment of its pathway.

reaction | equation | compartment | EC | gene rule | PMID
rxn01355_c0: Propanoyl-CoA:carbon-dioxide ligase (ADP-forming) | ATP + Propionyl-CoA + H2CO3 => ADP + Phosphate + H+ + D-methylmalonyl-CoA | cytosol | 6.4.1.3 | MALG_RS03050 or MALG_RS03070 | -
rxn01996_c0: Methylmalonyl-CoA epimerase | L-methylmalonyl-CoA <=> D-methylmalonyl-CoA | cytosol | 5.1.99.1 | MALG_RS15890 and MALG_RS03040 | -
rxn02933_c0: (2S,3S)-3-hydroxy-2-methylbutanoyl-CoA:NAD+ oxidoreductase | NAD + 2-methyl-3-hydroxy-butyryl-CoA <=> NADH + H+ + 2-Methylacetoacetyl-CoA | cytosol | 1.1.1.178, 1.1.1.35 | MALG_RS20885 and MALG_RS21850 and MALG_RS20850 and MALG_RS01365 and MALG_RS12370 and MALG_RS22580 and MALG_RS09085 | -
rxn00676_c0: acetyl-CoA:propanoyl-CoA 2-C-acetyltransferase | Acetyl-CoA + Propionyl-CoA <=> CoA + 2-Methylacetoacetyl-CoA | cytosol | 2.3.1.16, 2.3.1.9 | MALG_RS12365 and MALG_RS18780 and MALG_RS21805 and MALG_RS14810 and MALG_RS16965 and MALG_RS14690 and MALG_RS01360 and MALG_RS22570 | -
rxn01925_c0: 2-methylpropanoyl-CoA:enzyme N6-(dihydrolipoyl)lysine S-(2-methylpropanoyl)transferase | Dihydrolipoamide + Isobutyryl-CoA <=> CoA + S-(2-Methylpropionyl)-dihydrolipoamide | cytosol | 2.3.1.168 | MALG_RS22595 | -
rxn07431_c0: rxn07431 | Lipoamide + 2-Methyl-1-hydroxypropyl-TPP <=> TPP + S-(2-Methylpropionyl)-dihydrolipoamide | cytosol | 1.2.4.4 | MALG_RS22590 and MALG_RS22585 | -
rxn07434_c0: rxn07434 | TPP + H+ + 3MOP => CO2 + 2-Methyl-1-hydroxybutyl-TPP | cytosol | 1.2.4.4 | MALG_RS22590 and MALG_RS22585 | -
rxn07435_c0: rxn07435 | Lipoamide + 2-Methyl-1-hydroxybutyl-TPP <=> TPP + S-(2-Methylbutanoyl)-dihydrolipoamide-E | cytosol | 1.2.4.4 | MALG_RS22590 and MALG_RS22585 | -
rxn07433_c0: rxn07433 | Lipoamide + 3-Methyl-1-hydroxybutyl-TPP <=> TPP + S-(3-Methylbutanoyl)-dihydrolipoamide-E | cytosol | 1.2.4.4 | MALG_RS22590 and MALG_RS22585 | -
rxn07430_c0: rxn07430 | TPP + H+ + 3-Methyl-2-oxobutanoate => CO2 + 2-Methyl-1-hydroxypropyl-TPP | cytosol | 1.2.4.4 | MALG_RS22590 and MALG_RS22585 | -
rxn07432_c0: rxn07432 | TPP + H+ + 4MOP <=> CO2 + 3-Methyl-1-hydroxybutyl-TPP | cytosol | 1.2.4.4 | MALG_RS22590 and MALG_RS22585 | -
rxn06586_c0: 3-methylbutanoyl-CoA:enzyme N6-(dihydrolipoyl)lysine S-(3-methylbutanoyl)transferase | Dihydrolipoamide + Isovaleryl-CoA <=> CoA + S-(3-Methylbutanoyl)-dihydrolipoamide-E | cytosol | 2.3.1.168 | MALG_RS22595 | -
rxn06335_c0: (S)-2-methylbutanoyl-CoA:enzyme N6-(dihydrolipoyl)lysine S-(2-methylbutanoyl)transferase | Dihydrolipoamide + 2-Methylbutyryl-CoA <=> CoA + S-(2-Methylbutanoyl)-dihydrolipoamide-E | cytosol | 2.3.1.168 | MALG_RS22595 | -
rxn01504_c0: (S)-3-Hydroxy-3-methylglutaryl-CoA hydro-lyase (trans-3-methylglutaconyl-CoA-forming) | HMG-CoA <=> H2O + 3-Methylglutaconyl-CoA | cytosol | 4.2.1.18 | MALG_RS18275 and MALG_RS18325 and MALG_RS11580 | -
rxn02889_c0: 3-Methylcrotonoyl-CoA:carbon-dioxide ligase (ADP-forming) | ATP + H2CO3 + Dimethylacryloyl-CoA <=> ADP + Phosphate + H+ + 3-Methylglutaconyl-CoA | cytosol | 6.4.1.4 | (MALG_RS18270 and MALG_RS18450 and MALG_RS11595 and MALG_RS18310) or (MALG_RS11600 and MALG_RS18280 and MALG_RS18445 and MALG_RS18305) | -
rxn01575_c0: L-Isoleucine:2-oxoglutarate aminotransferase | 2-Oxoglutarate + L-Isoleucine <=> L-Glutamate + 3MOP | cytosol | 2.6.1.42 | MALG_RS19870 and MALG_RS16340 and MALG_RS02020 | -
rxn00903_c0: L-Valine:2-oxoglutarate aminotransferase | 2-Oxoglutarate + L-Valine <=> L-Glutamate + 3-Methyl-2-oxobutanoate | cytosol | 2.6.1.42, 2.6.1.6 | MALG_RS19870 and MALG_RS16340 and MALG_RS02020 | -
rxn00806_c0: L-Leucine:2-oxoglutarate aminotransferase | 2-Oxoglutarate + L-Leucine <=> L-Glutamate + 4MOP | cytosol | 2.6.1.42, 2.6.1.6, 2.6.1.67 | MALG_RS19870 and MALG_RS16340 and MALG_RS02020 | -
rxn00804_c0: L-leucine:NAD+ oxidoreductase(deaminating) | H2O + NAD + L-Leucine <=> NADH + NH3 + H+ + 4MOP | cytosol | 1.4.1.9 | MALG_RS04075 | -
rxn01045_c0: L-Valine:NAD+ oxidoreductase(deaminating) | H2O + NAD + L-Valine <=> NADH + NH3 + H+ + 3-Methyl-2-oxobutanoate | cytosol | 1.4.1.-, 1.4.1.23, 1.4.1.9 | MALG_RS04075 | -
rxn02949_c0: (S)-3-Hydroxyisobutyryl-CoA hydro-lyase | H2O + Methacrylyl-CoA <=> (S)-3-Hydroxyisobutyryl-CoA | cytosol | 4.2.1.17 | MALG_RS18430 and MALG_RS20880 and MALG_RS21850 and MALG_RS18345 and MALG_RS18820 and MALG_RS18800 and MALG_RS06610 and MALG_RS01365 and MALG_RS18520 and MALG_RS09415 and MALG_RS21830 and MALG_RS17875 and MALG_RS03640 and MALG_RS18905 and MALG_RS18910 and MALG_RS18835 | -
rxn03433_c0: (S)-3-Hydroxyisobutyryl-CoA hydrolase | H2O + (S)-3-Hydroxyisobutyryl-CoA => CoA + H+ + 3-Hydroxyisobutyrate | cytosol | 3.1.2.4 | MALG_RS09585 | -
rxn02934_c0: (2S,3S)-3-Hydroxy-2-methylbutanoyl-CoA hydro-liase | 2-methyl-3-hydroxy-butyryl-CoA <=> H2O + Tiglyl-CoA | cytosol | 4.2.1.17 | (MALG_RS21850 and MALG_RS18430 and MALG_RS20880 and MALG_RS18345 and MALG_RS18820 and MALG_RS18800 and MALG_RS06610 and MALG_RS01365 and MALG_RS18520 and MALG_RS09415 and MALG_RS21830 and MALG_RS17875 and MALG_RS03640 and MALG_RS18905 and MALG_RS18910 and MALG_RS18835) or MALG_RS12370 | -
rxn02270_c0: Branched-chain acyl-CoA dehydrogenase | FADH2 + Tiglyl-CoA => FAD + H+ + 2-Methylbutyryl-CoA | cytosol | 1.3.99.12 | MALG_RS09580 | -
rxn02866_c0: 3-Methylbutanoyl-CoA:(acceptor) 2,3-oxidoreductase | FADH2 + Dimethylacryloyl-CoA => FAD + H+ + Isovaleryl-CoA | cytosol | 1.3.8.4, 1.3.99.10, 1.3.99.3 | MALG_RS11620 and MALG_RS18890 | -
rxn02925_c0: L-Alanine:3-oxopropanoate aminotransferase | L-Alanine + 3-Oxo-2-methylpropanoate <=> Pyruvate + L-3-Amino-isobutyrate | cytosol | 2.6.1.18 | MALG_RS16085 | -
rxn00602_c0: (R)-Methylmalonyl-CoA CoA-carbonylmutase | L-methylmalonyl-CoA <=> Succinyl-CoA | cytosol | 5.4.99.2 | MALG_RS03035 | -